One subsystem of AGORA2 Klebsiella pneumoniae VAKPC254, a genome-scale metabolic model of Klebsiella pneumoniae VAKPC254, version 2.01: 18 reactions and 25 genes.
Reactions are grouped by the subsystem they have in other AGORA2 strains.

1. ATP:2-deoxy-5-hydroxymethylcytidine-5-diphosphate phosphotransferase
   2-Deoxy-5-hydroxymethylcytidine-5-diphosphate + ATP <-> 2-Deoxy-5-hydroxymethylcytidine-5-triphosphate + ADP  (cytoplasm)
   Genes: WP_004144312.1

2. Cytosine Deaminase, EC 3.5.4.1
   cytosine + H2O + H+ -> Ammonium + uracil  (cytoplasm)
   Genes: HK37_RS18245 or HK37_RS09320 or WP_002894156.1 or HK37_RS25720 or WP_002920241.1
   Rhea 20608; KEGG R00974; MetaNetX MNXR96927

3. Pyrimidine-Nucleoside Phosphorylase (Uracil), EC 2.4.2.2, 2.4.2.3
   phosphate + Uridine <-> alpha-D-Ribose 1-phosphate + uracil  (cytoplasm)
   Genes: WP_002883419.1 or HK37_RS26455
   Rhea 24391; KEGG R01876; MetaNetX MNXR103377

4. dCTP aminohydrolase (dUMP-forming)
   dCTP + 2 H2O -> dUMP + Ammonium + Diphosphate  (cytoplasm)
   Genes: WP_002912869.1 or HK37_RS17220
   MetaNetX MNXR93919

5. 5-Nucleotidase (dUMP), EC 3.1.3.5, 3.1.3.89
   dUMP + H2O -> Deoxyuridine + phosphate  (cytoplasm)
   Genes: HK37_RS03255 or HK37_RS24690 or HK37_RS08240
   Rhea 29358; KEGG R02102; MetaNetX MNXR102028

6. Dihydropyrimidinase (5, 6-Dihydrouracil), EC 3.5.2.2
   5,6-dihydrouracil + H2O -> N-carbamoyl-beta-alaninate + H+  (cytoplasm)
   Genes: HK37_RS22110 or HK37_RS04775 or HK37_RS17395
   Rhea 16124; KEGG R02269; MetaNetX MNXR97432

7. B-Ureidopropionase, EC 3.5.1.6
   N-carbamoyl-beta-alaninate + H2O + 2 H+ -> beta-alanine + CO2 + Ammonium  (cytoplasm)
   Genes: HK37_RS23485
   KEGG R00905; MetaNetX MNXR96347

8. Dihydropyrimidinase (Dihydrothymine), EC 3.5.2.2
   5,6-dihydrothymine + H2O -> 3-Ureidoisobutyrate + H+  (cytoplasm)
   Genes: HK37_RS17395 or HK37_RS22110 or HK37_RS04775
   MetaNetX MNXR97433

9. Beta-Ureidopropionase (D-3-Amino-Isobutanoate Forming)
   3-Ureidoisobutyrate + H2O + 2 H+ -> D-3-Amino-isobutanoate + CO2 + Ammonium  (cytoplasm)
   Genes: HK37_RS23485
   MetaNetX MNXR96346

10. DUTP Diphosphatase, EC 3.6.1.-, 3.6.1.23, 3.6.1.9
   dUTP + H2O -> dUMP + H+ + Diphosphate  (cytoplasm)
   Genes: HK37_RS10505 or WP_004145270.1 or HK37_RS16180 or WP_004144532.1 or WP_004141974.1
   Rhea 10251; KEGG R02100; MetaNetX MNXR97822

11. 5-Methylcytosine aminohydrolase, EC 3.5.4.1
   5-Methylcytosine + H2O + H+ -> Ammonium + Thymine  (cytoplasm)
   Genes: WP_002894156.1 or HK37_RS09320 or HK37_RS18245 or WP_002920241.1 or HK37_RS25720
   MetaNetX MNXR83288

12. Thymidine Phosphorylase, EC 2.4.2.2, 2.4.2.4
   phosphate + Thymidine <-> 2-Deoxy-D-ribose 1-phosphate + Thymine  (cytoplasm)
   Genes: WP_002887787.1 or HK37_RS00750
   KEGG R01570; MetaNetX MNXR104887

13. 5-Nucleotidase (UMP), EC 3.1.3.5
   H2O + UMP -> phosphate + Uridine  (cytoplasm)
   Genes: HK37_RS03255 or HK37_RS24690
   Rhea 29362; KEGG R00963; MetaNetX MNXR102032

14. 5-Nucleotidase (dCMP), EC 3.1.3.5, 3.1.3.89
   dCMP + H2O -> Deoxycytidine + phosphate  (cytoplasm)
   Genes: HK37_RS24690 or HK37_RS03255
   Rhea 29366; KEGG R01664; MetaNetX MNXR102033

15. Deoxycytidine Deaminase, EC 3.5.4.5
   Deoxycytidine + H2O + H+ -> Deoxyuridine + Ammonium  (cytoplasm)
   Genes: HK37_RS17220 or WP_002912869.1 or HK37_RS03375
   Rhea 13436; KEGG R02485; MetaNetX MNXR97207

16. 5-Nucleotidase (CMP), EC 3.1.3.5, 3.1.3.91
   CMP + H2O -> Cytidine + phosphate  (cytoplasm)
   Genes: HK37_RS03255 or HK37_RS24690
   Rhea 29370; KEGG R00511; MetaNetX MNXR102034

17. Cytidine Deaminase, EC 3.5.4.5
   Cytidine + H2O + H+ -> Ammonium + Uridine  (cytoplasm)
   Genes: HK37_RS17220 or WP_002912869.1 or HK37_RS03375
   Rhea 16072; KEGG R01878; MetaNetX MNXR97039

18. 5-Nucleotidase (dTMP), EC 3.1.3.35, 3.1.3.5, 3.1.3.89
   dTMP + H2O -> phosphate + Thymidine  (cytoplasm)
   Genes: HK37_RS03255 or HK37_RS24690
   Rhea 11083; KEGG R01569; MetaNetX MNXR102035

Subsystem: Pyrimidine catabolism